gapfilled_cpd00002_c0 (C-CoMP-STC/GEM-mit1002): Reactions with no subsystem (part 1 of 2)
Organism: an organism or community that the file does not name
316 reactions and 235 genes.

1. FACOAL160(ISO), EC 6.2.1.3
   ATP + CoA + fa6 => PPi + AMP + fa6coa  (cytosol)
   Genes: 2502 or 3251 or 2279 or 2454 or 744 or 2455 or 781

2. isohexadecanoyl-glycerol-3-phosphate O-acyltransferase, EC 2.3.1.15
   Glycerol-3-phosphate + fa6coa => CoA + 1-isohexadecanoyl-sn-glycerol 3-phosphate  (cytosol)
   Genes: 3918

3. [Acyl-carrier-protein] acetyltransferase
   CoA + Myristoyl-ACP <=> Myristoyl-CoA + ACP  (cytosol)
   Genes: 1663

4. myristoyl-CoA hydrolase, EC 3.1.2.2
   H2O + Myristoyl-CoA => CoA + H+ + Myristic acid  (cytosol)
   Genes: 1938

5. Lysophospholipase L2 (2-acylglycerophosphoethanolamine, n-C14:0), EC 3.1.1.5
   H2O + 2-Acyl-sn-glycero-3-phosphoethanolamine tetradecanoyl <=> H+ + Glycerophosphoethanolamine + Myristic acid  (cytosol)
   Genes: 465 or 1262 or 2939

6. Lysophospholipase L1 (2-acylglycerophosphoethanolamine, n-C16:1) (periplasm), EC 3.1.1.5
   H2O + 1-Acyl-sn-glycero-3-phosphoethanolamine hexadec-9-enoyl <=> H+ + Glycerophosphoethanolamine + hexadecenoate  (cytosol)
   Genes: 465 or 1262 or 2939

7. Lysophospholipase L2 (2-acylglycerophosphoethanolamine, n-C12:0), EC 3.1.1.5
   H2O + 2-Acyl-sn-glycero-3-phosphoethanolamine dodecanoyl <=> H+ + Glycerophosphoethanolamine + ddca  (cytosol)
   Genes: 465 or 1262 or 2939

8. Lysophospholipase L1 (2-acylglycerophosphoethanolamine, n-C18:1) (periplasm), EC 3.1.1.5
   H2O + L-2-Lysophosphatidylethanolamine <=> H+ + Glycerophosphoethanolamine + octadecenoate  (cytosol)
   Genes: 465 or 1262 or 2939

9. Lysophospholipase L2 (2-acylglycerophosphoethanolamine, n-C16:0), EC 3.1.1.5
   H2O + 2-Acyl-sn-glycero-3-phosphoethanolamine (n-C16:0) <=> H+ + Palmitate + Glycerophosphoethanolamine  (cytosol)
   Genes: 465 or 1262 or 2939

10. Lysophospholipase L1 (2-acylglycerophosphotidate, n-C16:0) (periplasm), EC 3.1.1.5
   H2O + 1-hexadecanoyl-sn-glycerol 3-phosphate <=> 2 H+ + Glycerol-3-phosphate + Palmitate  (cytosol)
   Genes: 465 or 1262 or 2939

11. isopentadecanoyl-CDPdiacylglycerol:sn-glycerol-3-phosphate 3-phosphatidyltransferase, EC 2.7.8.5
   Glycerol-3-phosphate + CDP-1,2-diisopentadecanoylglycerol <=> CMP + Diisopentadecanoylphosphatidylglycerophosphate  (cytosol)
   Genes: 2069

12. isopentadecanoyl-Phosphatidylglycerophosphate phosphohydrolase, EC 3.1.3.27
   H2O + Diisopentadecanoylphosphatidylglycerophosphate => Phosphate + H+ + Diisopentadecanoylphosphatidylglycerol  (cytosol)
   Genes: 2604

13. anteisopentadecanoyl-glycerol-3-phosphate O-acyltransferase, EC 2.3.1.15
   Glycerol-3-phosphate + fa4coa => CoA + 1-anteisopentadecanoyl-sn-glycerol 3-phosphate  (cytosol)
   Genes: 3918

14. isoheptadecanoyl-glycerol-3-phosphate O-acyltransferase, EC 2.3.1.15
   Glycerol-3-phosphate + fa11coa => CoA + 1-isoheptadecanoyl-sn-glycerol 3-phosphate  (cytosol)
   Genes: 3918

15. Lysophospholipase L2 (2-acylglycerophosphotidate, n-C12:0), EC 3.1.1.5
   H2O + 2-dodecanoyl-sn-glycerol 3-phosphate <=> 2 H+ + Glycerol-3-phosphate + ddca  (cytosol)
   Genes: 465 or 1262 or 2939

16. Lysophospholipase L1 (2-acylglycerophosphotidate, n-C12:0) (periplasm), EC 3.1.1.5
   H2O + 1-dodecanoyl-sn-glycerol 3-phosphate <=> H+ + Glycerol-3-phosphate + ddca  (cytosol)
   Genes: 465 or 1262 or 2939

17. Lysophospholipase L2 (2-acylglycerophosphotidate, n-C18:1), EC 3.1.1.5
   H2O + 2-octadec-11-enoyl-sn-glycerol 3-phosphate <=> 2 H+ + Glycerol-3-phosphate + octadecenoate  (cytosol)
   Genes: 465 or 1262 or 2939

18. Lysophospholipase L1 (2-acylglycerophosphotidate, n-C18:1) (periplasm), EC 3.1.1.5
   H2O + 1-octadec-11-enoyl-sn-glycerol 3-phosphate <=> 2 H+ + Glycerol-3-phosphate + octadecenoate  (cytosol)
   Genes: 465 or 1262 or 2939

19. anteisopentadecanoyl-CDPdiacylglycerol:sn-glycerol-3-phosphate 3-phosphatidyltransferase, EC 2.7.8.5
   Glycerol-3-phosphate + CDP-1,2-dianteisopentadecanoylglycerol <=> CMP + Dianteisopentadecanoylphosphatidylglycerophosphate  (cytosol)
   Genes: 2069

20. anteisopentadecanoyl-Phosphatidylglycerophosphate phosphohydrolase, EC 3.1.3.27
   H2O + Dianteisopentadecanoylphosphatidylglycerophosphate => Phosphate + H+ + Dianteisopentadecanoylphosphatidylglycerol  (cytosol)
   Genes: 2604

21. glycerol-3-phosphate acyltransferase (C18:0), EC 2.3.1.15
   H+ + Glycerol-3-phosphate + Octadecanoyl-ACP => ACP + 1-octadecanoyl-sn-glycerol 3-phosphate  (cytosol)
   Genes: 3918

22. stearyl-ACP:[acyl-carrier-protein] transferase, EC 2.3.1.3
   CoA + H+ + Octodecanoyl-ACP <=> strcoa + ACP  (cytosol)
   Genes: 1663

23. acyl-[acyl-carrier-protein] synthetase  (n-C16:1), EC 6.2.1.20
   ATP + ACP + hexadecenoate => PPi + AMP + 2 H+ + Hexadecenoyl-ACP  (cytosol)
   Genes: 1665

24. glycerol-3-phosphate acyltransferase (C16:1), EC 2.3.1.15
   2 H+ + Glycerol-3-phosphate + Hexadecenoyl-ACP => ACP + 1-hexadec-9-enoyl-sn-glycerol 3-phosphate  (cytosol)
   Genes: 3918

25. laurate-[acyl-carrier-protein] ligase, EC 6.2.1.20
   ATP + ddca + ACP => PPi + AMP + H+ + Dodecanoyl-ACP  (cytosol)
   Genes: 1665

26. glycerol-3-phosphate acyltransferase (C12:0), EC 2.3.1.15
   Glycerol-3-phosphate + Dodecanoyl-ACP => ACP + 1-dodecanoyl-sn-glycerol 3-phosphate  (cytosol)
   Genes: 3918 or 1665

27. acyl-[acyl-carrier-protein] synthetase  (n-C14:1), EC 6.2.1.20
   ATP + ACP + tetradecenoate => PPi + AMP + 2 H+ + Tetradecenoyl-ACP  (cytosol)
   Genes: 1665

28. glycerol-3-phosphate acyltransferase (C14:1), EC 2.3.1.15
   2 H+ + Glycerol-3-phosphate + Tetradecenoyl-ACP => ACP + 1-tetradec-7-enoyl-sn-glycerol 3-phosphate  (cytosol)
   Genes: 1665 or 3918

29. GramNegativeBiomass
   0.031 DNA + 0.563 Protein + 0.21 mRNA + 0.00280458 CoA + 0.00280458 ACP + 0.00280458 NAD + 0.00280458 NADP + 0.00280458 K+ + 0.00280458 Mg + 0.00280458 fe3 + 0.00280458 Ca2+ + 0.00280458 Cl- + 0.00280458 Co2+ + 0.00280458 Cu2+ + 0.00280458 FAD + 0.00280458 Fe2+ + 0.00280458 Mn2+ + 0.00280458 Sulfate + 0.00280458 Zn2+ + 0.00280458 Pyridoxal phosphate + 0.00280458 Riboflavin + 0.00280458 S-Adenosyl-L-methionine + 0.00280458 10-Formyltetrahydrofolate + 0.00280458 Tetrahydrofolate + 0.00280458 5-Methyltetrahydrofolate + 0.00280458 GSH + 0.00280458 Heme + 0.00280458 Siroheme + 0.00280458 Spermidine + 0.00280458 Putrescine + 0.00280458 TPP + 0.00280458 Ubiquinone-8 + 0.00280458 2-Demethylmenaquinone 8 + 0.00280458 Menaquinone 8 + 0.00280458 Calomide + 0.00280458 BIOT + 0.00280458 UDP-N-acetylglucosamine + 0.00280458 FMN + 0.0311018 Stearoylcardiolipin (B. subtilis) + 0.0311018 Phosphatidylglycerol dioctadecanoyl + 0.0311018 phosphatidylethanolamine dioctadecanoyl + 0.0250024 core oligosaccharide lipid A + 0.0250024 Bactoprenyl diphosphate + 0.0250024 Peptidoglycan polymer (n subunits) + 40 ATP + 40 H2O => 0.00280458 apo-ACP + 39.9972 Phosphate + 0.00280458 Dimethylbenzimidazole + 0.00280458 Cobinamide + 0.0250024 Peptidoglycan polymer (n-1 subunits) + 40 ADP + 40 H+ + Biomass  (cytosol)

30. Peptidoglycan subunit synthesis
   Undecaprenyl-diphospho-N-acetylmuramoyl--N-acetylglucosamine-L-ala-D-glu-meso-2-6-diaminopimeloyl-D-ala-D-ala + Peptidoglycan polymer (n-1 subunits) <=> Bactoprenyl diphosphate + Peptidoglycan polymer (n subunits)  (cytosol)
   Genes: 392 or 438

31. Lysophospholipase L1 (2-acylglycerophosphotidate, n-C14:1) (periplasm), EC 3.1.1.5
   H2O + 1-tetradec-7-enoyl-sn-glycerol 3-phosphate => 2 H+ + Glycerol-3-phosphate + tetradecenoate  (cytosol)
   Genes: 465 or 1262 or 2939

32. Phosphatidylglycerol synthase (n-C16:0), EC 2.7.8.5
   Glycerol-3-phosphate + CDP-1,2-dihexadecanoylglycerol <=> CMP + Phosphatidylglycerophosphate dihexadecanoyl  (cytosol)
   Genes: 2069

33. phosphatidylglycerol phosphate phosphatase (n-C16:0), EC 3.1.3.27
   H2O + Phosphatidylglycerophosphate dihexadecanoyl => Phosphate + H+ + Phosphatidylglycerol dihexadecanoyl  (cytosol)
   Genes: 2604

34. apolipoprotein N-acyltransferase (phosphatidylglycerol, periplasm)
   applipoprotein + Phosphatidylglycerol dihexadecanoyl <=> H+ + Lipoprotein + 2-Acyl-sn-glycero-3-phosphoglycerol hexadecanoyl  (cytosol)
   Genes: 1423

35. apolipoprotein N-acyltransferase (phosphatidylethanolamine, periplasm)
   applipoprotein + phosphatidylethanolamine dihexadecanoyl <=> H+ + Lipoprotein + 2-Acyl-sn-glycero-3-phosphoethanolamine (n-C16:0)  (cytosol)
   Genes: 1423

36. Lysophospholipase L2 (2-acylglycerophosphoglycerol, n-C16:0), EC 3.1.1.5
   H2O + 2-Acyl-sn-glycero-3-phosphoglycerol hexadecanoyl <=> H+ + Palmitate + Glycerophosphoglycerol  (cytosol)
   Genes: 465 or 1262 or 2939

37. Lysophospholipase L2 (2-acylglycerophosphotidate, n-C16:0), EC 3.1.1.5
   H2O + 2-hexadecanoyl-sn-glycerol 3-phosphate <=> 2 H+ + Glycerol-3-phosphate + Palmitate  (cytosol)
   Genes: 465 or 1262 or 2939

38. Phosphatidylglycerol synthase (n-C18:1), EC 2.7.8.5
   Glycerol-3-phosphate + CDP-1,2-dioctadec-11-enoylglycerol <=> CMP + Phosphatidylglycerophosphate dioctadec-11-enoyl  (cytosol)
   Genes: 2069

39. phosphatidylglycerol phosphate phosphatase (n-C18:1), EC 3.1.3.27
   H2O + Phosphatidylglycerophosphate dioctadec-11-enoyl => Phosphate + H+ + Phosphatidylglycerol dioctadec-11-enoyl  (cytosol)
   Genes: 2604

40. Lysophospholipase L2 (2-acylglycerophosphotidate, n-C18:0), EC 3.1.1.5
   H2O + 2-octadecanoyl-sn-glycerol 3-phosphate <=> 2 H+ + Glycerol-3-phosphate + ocdca  (cytosol)
   Genes: 465 or 1262 or 2939

41. isopentadecanoyl-glycerol-3-phosphate O-acyltransferase, EC 2.3.1.15
   Glycerol-3-phosphate + fa3coa => CoA + 1-isopentadecanoyl-sn-glycerol 3-phosphate  (cytosol)
   Genes: 3918

42. Lysophospholipase L1 (2-acylglycerophosphotidate, n-C18:0) (periplasm), EC 3.1.1.5
   H2O + 1-octadecanoyl-sn-glycerol 3-phosphate <=> H+ + Glycerol-3-phosphate + ocdca  (cytosol)
   Genes: 465 or 1262 or 2939

43. isohexadecanoyl-CDPdiacylglycerol:sn-glycerol-3-phosphate 3-phosphatidyltransferase, EC 2.7.8.5
   Glycerol-3-phosphate + CDP-1,2-diisohexadecanoylglycerol <=> CMP + Diisohexadecanoylphosphatidylglycerophosphate  (cytosol)
   Genes: 2069

44. isohexadecanoyl-Phosphatidylglycerophosphate phosphohydrolase, EC 3.1.3.27
   H2O + Diisohexadecanoylphosphatidylglycerophosphate => Phosphate + H+ + Diisohexadecanoylphosphatidylglycerol  (cytosol)
   Genes: 2604

45. Lysophospholipase L2 (2-acylglycerophosphotidate, n-C16:1), EC 3.1.1.5
   H2O + 2-hexadec-9-enoyl-sn-glycerol 3-phosphate <=> 2 H+ + Glycerol-3-phosphate + hexadecenoate  (cytosol)
   Genes: 465 or 1262 or 2939

46. glycerol-3-phosphate dehydrogenase (menaquinone-8), EC 1.1.99.5
   Glycerol-3-phosphate + Menaquinone 8 => Glycerone-phosphate + Menaquinol 8  (cytosol)
   Genes: 193

47. Glycerone phosphate phosphohydrolase (alkaline optimum), EC 3.1.3.1, 3.1.3.2
   H2O + Glycerone-phosphate => Phosphate + Glycerone  (cytosol)
   Genes: 2338 or 2948 or 2731

48. fumarate reductase, EC 1.3.99.1
   Fumarate + Menaquinol 8 <=> Succinate + Menaquinone 8  (cytosol)
   Genes: 1866 and 1865

49. fumarate reductase, EC 1.3.99.1
   Fumarate + 2-Demethylmenaquinol 8 <=> Succinate + 2-Demethylmenaquinone 8  (cytosol)
   Genes: 1866 and 1865

50. quinone reductase, EC 1.6.5.2, 1.6.5.3
   NADH + H+ + 2-Demethylmenaquinone 8 => NAD + 2-Demethylmenaquinol 8  (cytosol)
   Genes: 3764

51. NADH dehydrogenase (menaquinone-8 & 0 protons), EC 1.6.5.3
   NADH + H+ + Menaquinone 8 => NAD + Menaquinol 8  (cytosol)
   Genes: 3764

52. dihydroorotic acid (menaquinone-8), EC 1.3.3.1
   S-Dihydroorotate + Menaquinone 8 => Orotate + Menaquinol 8  (cytosol)
   Genes: 1954

53. L-Lactate dehydrogenase (menaquinone), EC 1.1.2.3
   L-Lactate + Menaquinone 8 => Pyruvate + Menaquinol 8  (cytosol)
   Genes: 3189 or 3602 or 3221

54. UTP:pyruvate 2-O-phosphotransferase, EC 2.7.1.40
   Pyruvate + UTP => UDP + Phosphoenolpyruvate + H+  (cytosol)
   Genes: 2326

55. CTP:pyruvate 2-O-phosphotransferase, EC 2.7.1.40
   Pyruvate + CTP => Phosphoenolpyruvate + H+ + CDP  (cytosol)
   Genes: 2326

56. Phosphatidylglycerol synthase (n-C18:0), EC 2.7.8.5
   Glycerol-3-phosphate + CDP-1,2-dioctadecanoylglycerol <=> CMP + Phosphatidylglycerophosphate dioctadecanoyl  (cytosol)
   Genes: 2069

57. phosphatidylglycerol phosphate phosphatase (n-C18:0), EC 3.1.3.27
   H2O + Phosphatidylglycerophosphate dioctadecanoyl => Phosphate + H+ + Phosphatidylglycerol dioctadecanoyl  (cytosol)
   Genes: 2604

58. glycerol-3-phosphate acyltransferase (C14:0), EC 2.3.1.15
   Glycerol-3-phosphate + Myristoyl-ACP => ACP + 1-tetradecanoyl-sn-glycerol 3-phosphate  (cytosol)
   Genes: 3918

59. 1-tetradecanoyl-sn-glycerol 3-phosphate O-acyltransferase (n-C14:0), EC 2.3.1.51
   H+ + Myristoyl-ACP + 1-tetradecanoyl-sn-glycerol 3-phosphate => ACP + 1,2-ditetradecanoyl-sn-glycerol 3-phosphate  (cytosol)
   Genes: 3084

60. CDP-diacylglycerol synthetase (n-C14:0), EC 2.7.7.41
   CTP + 1,2-ditetradecanoyl-sn-glycerol 3-phosphate => PPi + H+ + CDP-1,2-ditetradecanoylglycerol  (cytosol)
   Genes: 983

61. Phosphatidylserine syntase (n-C14:0), EC 2.7.8.8
   L-Serine + CDP-1,2-ditetradecanoylglycerol => CMP + 2 H+ + phosphatidylserine ditetradecanoyl  (cytosol)
   Genes: 2578

62. Phosphatidylserine decarboxylase (n-C14:0), EC 4.1.1.65
   2 H+ + phosphatidylserine ditetradecanoyl => CO2 + phosphatidylethanolamine ditetradecanoyl  (cytosol)
   Genes: 480

63. Phosphatidylglycerol synthase (n-C14:0), EC 2.7.8.5
   Glycerol-3-phosphate + CDP-1,2-ditetradecanoylglycerol <=> CMP + Phosphatidylglycerophosphate ditetradecanoyl  (cytosol)
   Genes: 2069

64. phosphatidylglycerol phosphate phosphatase (n-C14:0), EC 3.1.3.27
   H2O + Phosphatidylglycerophosphate ditetradecanoyl => Phosphate + H+ + Phosphatidylglycerol ditetradecanoyl  (cytosol)
   Genes: 2604

65. Lysophospholipase L1 (2-acylglycerophosphotidate, n-C14:0) (periplasm), EC 3.1.1.5
   H2O + 1-tetradecanoyl-sn-glycerol 3-phosphate <=> H+ + Glycerol-3-phosphate + Myristic acid  (cytosol)
   Genes: 465 or 1262 or 2939

66. isotetradecanoyl-glycerol-3-phosphate O-acyltransferase, EC 2.3.1.15
   Glycerol-3-phosphate + fa1coa => CoA + 1-isotetradecanoyl-sn-glycerol 3-phosphate  (cytosol)
   Genes: 3918

67. myristoyl-glycerol-3-phosphate O-acyltransferase, EC 2.3.1.15
   Glycerol-3-phosphate + Myristoyl-CoA => CoA + 1-tetradecanoyl-sn-glycerol 3-phosphate  (cytosol)
   Genes: 3918

68. glycerol-3-phosphate acyltransferase (C18:1), EC 2.3.1.15
   2 H+ + Glycerol-3-phosphate + Octadecenoyl-ACP => ACP + 1-octadec-11-enoyl-sn-glycerol 3-phosphate  (cytosol)
   Genes: 3918

69. 1-octadec-7-enoyl-sn-glycerol 3-phosphate O-acyltransferase (n-C18:1), EC 2.3.1.51
   H+ + Octadecenoyl-ACP + 1-octadec-11-enoyl-sn-glycerol 3-phosphate => ACP + 1,2-dioctadec-11-enoyl-sn-glycerol 3-phosphate  (cytosol)
   Genes: 3084

70. diacylglycerol kinase (n-C18:1), EC 2.7.1.107
   ATP + 1,2-Diacyl-sn-glycerol dioctadec-11-enoyl <=> ADP + 1,2-dioctadec-11-enoyl-sn-glycerol 3-phosphate  (cytosol)
   Genes: 2042 or 292

71. CDP-diacylglycerol synthetase (n-C18:1), EC 2.7.7.41
   CTP + 1,2-dioctadec-11-enoyl-sn-glycerol 3-phosphate => PPi + H+ + CDP-1,2-dioctadec-11-enoylglycerol  (cytosol)
   Genes: 983

72. Phosphatidylserine syntase (n-C18:1), EC 2.7.8.8
   L-Serine + CDP-1,2-dioctadec-11-enoylglycerol => CMP + 2 H+ + phosphatidylserine dioctadec-11-enoyl  (cytosol)
   Genes: 2578

73. Phosphatidylserine decarboxylase (n-C18:1), EC 4.1.1.65
   2 H+ + phosphatidylserine dioctadec-11-enoyl => CO2 + phosphatidylethanolamine dioctadec-11-enoyl  (cytosol)
   Genes: 480

74. Phosphatidylglycerol synthase (n-C14:1), EC 2.7.8.5
   Glycerol-3-phosphate + CDP-1,2-ditetradec-7-enoylglycerol <=> CMP + Phosphatidylglycerophosphate ditetradec-7-enoyl  (cytosol)
   Genes: 2069

75. phosphatidylglycerol phosphate phosphatase (n-C14:1), EC 3.1.3.27
   H2O + Phosphatidylglycerophosphate ditetradec-7-enoyl => Phosphate + H+ + Phosphatidylglycerol ditetradec-7-enoyl  (cytosol)
   Genes: 2604

76. Lysophospholipase L2 (2-acylglycerophosphotidate, n-C14:0), EC 3.1.1.5
   H2O + 2-tetradecanoyl-sn-glycerol 3-phosphate <=> 2 H+ + Glycerol-3-phosphate + Myristic acid  (cytosol)
   Genes: 465 or 1262 or 2939

77. Glycerophosphodiester phosphodiesterase (Glycerophosphoserine), EC 3.1.4.46
   H2O + Glycerophosphoserine <=> L-Serine + H+ + Glycerol-3-phosphate  (cytosol)
   Genes: 478

78. isohexadecanoyl-CDPdiacylglycerol-serine O-phosphatidyltransferase, EC 2.7.8.8
   L-Serine + CDP-1,2-diisohexadecanoylglycerol => CMP + 2 H+ + Diisohexadecanoylphosphatidylserine  (cytosol)
   Genes: 2578

79. isohexadecanoyl-phosphatidylserine decarboxylase, EC 4.1.1.65
   2 H+ + Diisohexadecanoylphosphatidylserine => CO2 + Diisohexadecanoylphosphatidylethanolamine  (cytosol)
   Genes: 480

80. isotetradecanoyl-CDPdiacylglycerol-serine O-phosphatidyltransferase, EC 2.7.8.8
   L-Serine + CDP-1,2-diisotetradecanoylglycerol => CMP + 2 H+ + Diisotetradecanoylphosphatidylserine  (cytosol)
   Genes: 2578

81. isotetradecanoyl-phosphatidylserine decarboxylase, EC 4.1.1.65
   2 H+ + Diisotetradecanoylphosphatidylserine => CO2 + Diisotetradecanoylphosphatidylethanolamine  (cytosol)
   Genes: 480

82. Phosphatidylserine syntase (n-C16:1), EC 2.7.8.8
   L-Serine + CDP-1,2-dihexadec-9-enoylglycerol => CMP + 2 H+ + phosphatidylserine dihexadec-9-enoyl  (cytosol)
   Genes: 2578

83. Phosphatidylserine decarboxylase (n-C16:1), EC 4.1.1.65
   2 H+ + phosphatidylserine dihexadec-9-enoyl => CO2 + phosphatidylethanolamine dihexadec-9enoyl  (cytosol)
   Genes: 480

84. anteisopentadecanoyl-CDPdiacylglycerol-serine O-phosphatidyltransferase, EC 2.7.8.8
   L-Serine + CDP-1,2-dianteisopentadecanoylglycerol => CMP + 2 H+ + Dianteisopentadecanoylphosphatidylserine  (cytosol)
   Genes: 2578

85. anteisopentadecanoyl-phosphatidylserine decarboxylase, EC 4.1.1.65
   2 H+ + Dianteisopentadecanoylphosphatidylserine => CO2 + Dianteisopentadecanoylphosphatidylethanolamine  (cytosol)
   Genes: 480

86. anteisoheptadecanoyl-CDPdiacylglycerol-serine O-phosphatidyltransferase, EC 2.7.8.8
   L-Serine + CDP-1,2-dianteisoheptadecanoylglycerol => CMP + 2 H+ + Dianteisoheptadecanoylphosphatidylserine  (cytosol)
   Genes: 2578

87. anteisoheptadecanoyl-phosphatidylserine decarboxylase, EC 4.1.1.65
   2 H+ + Dianteisoheptadecanoylphosphatidylserine => CO2 + Dianteisoheptadecanoylphosphatidylethanolamine  (cytosol)
   Genes: 480

88. Phosphatidylserine syntase (n-C18:0), EC 2.7.8.8
   L-Serine + CDP-1,2-dioctadecanoylglycerol => CMP + 2 H+ + phosphatidylserine dioctadecanoyl  (cytosol)
   Genes: 2578

89. Phosphatidylserine decarboxylase (n-C18:0), EC 4.1.1.65
   2 H+ + phosphatidylserine dioctadecanoyl => CO2 + phosphatidylethanolamine dioctadecanoyl  (cytosol)
   Genes: 480

90. Phosphatidylserine syntase (n-C12:0), EC 2.7.8.8
   L-Serine + CDP-1,2-didodecanoylglycerol => CMP + 2 H+ + phosphatidylserine didodecanoyl  (cytosol)
   Genes: 2578

91. Phosphatidylserine decarboxylase (n-C12:0), EC 4.1.1.65
   2 H+ + phosphatidylserine didodecanoyl => CO2 + phosphatidylethanolamine didodecanoyl  (cytosol)
   Genes: 480

92. isopentadecanoyl-CDPdiacylglycerol-serine O-phosphatidyltransferase, EC 2.7.8.8
   L-Serine + CDP-1,2-diisopentadecanoylglycerol => CMP + 2 H+ + Diisopentadecanoylphosphatidylserine  (cytosol)
   Genes: 2578

93. isopentadecanoyl-phosphatidylserine decarboxylase, EC 4.1.1.65
   2 H+ + Diisopentadecanoylphosphatidylserine => CO2 + Diisopentadecanoylphosphatidylethanolamine  (cytosol)
   Genes: 480

94. isoheptadecanoyl-CDPdiacylglycerol-serine O-phosphatidyltransferase, EC 2.7.8.8
   L-Serine + CDP-1,2-diisoheptadecanoylglycerol => CMP + 2 H+ + Diisoheptadecanoylphosphatidylserine  (cytosol)
   Genes: 2578

95. isoheptadecanoyl-phosphatidylserine decarboxylase, EC 4.1.1.65
   2 H+ + Diisoheptadecanoylphosphatidylserine => CO2 + Diisoheptadecanoylphosphatidylethanolamine  (cytosol)
   Genes: 480

96. Phosphatidylserine syntase (n-C14:1), EC 2.7.8.8
   L-Serine + CDP-1,2-ditetradec-7-enoylglycerol => CMP + 2 H+ + phosphatidylserine ditetradec-7-enoyl  (cytosol)
   Genes: 2578

97. Phosphatidylserine decarboxylase (n-C14:1), EC 4.1.1.65
   2 H+ + phosphatidylserine ditetradec-7-enoyl => CO2 + phosphatidylethanolamine ditetradec-7-enoyl  (cytosol)
   Genes: 480

98. Phosphatidylserine syntase (n-C16:0), EC 2.7.8.8
   L-Serine + CDP-1,2-dihexadecanoylglycerol => CMP + 2 H+ + phosphatidylserine dihexadecanoyl  (cytosol)
   Genes: 2578

99. Phosphatidylserine decarboxylase (n-C16:0), EC 4.1.1.65
   2 H+ + phosphatidylserine dihexadecanoyl => CO2 + phosphatidylethanolamine dihexadecanoyl  (cytosol)
   Genes: 480

100. Protein synthesis (B. subtilis)
   0.388589 L-Glutamate + 0.904338 Glycine + 0.759012 L-Alanine + 0.506271 L-Lysine + 0.356206 L-Aspartate + 0.437557 L-Arginine + 0.388589 L-Glutamine + 0.318295 L-Serine + 0.226677 L-Methionine + 0.0837204 L-Tryptophan + 0.274066 L-Phenylalanine + 0.21404 L-Tyrosine + 0.135058 L-Cysteine + 0.665814 L-Leucine + 0.140587 L-Histidine + 0.326983 L-Proline + 0.356206 L-Asparagine + 0.624744 L-Valine + 0.374372 L-Threonine + 0.428869 L-Isoleucine <=> Protein + 7.91 H2O  (cytosol)
   Genes: (2689 and 1182 and 2406 and 5 and 3696 and 2415 and 3614 and 369 and 561 and 3474 and 3476 and 978 and 716 and 3479 and 1541 and 1538 and 3471 and 793 and 1289 and 373 and 1660 and 1540 and 370 and 365 and 792 and 366 and 3090 and 3045 and 1159 and 3482 and 4011 and 3695 and 424 and 368 and 3480 and 2652 and 3473 and 1271 and 367 and 1780 and 51 and 1100 and 372 and 18 and 2655 and 375 and 1268 and 3615 and 3477 and 6 and 1327 and 3478 and 3697 and 3609 and 1572 and 1702 and 3475 and 3467 and 3469 and 1354 and 3546 and 50 and 3610 and 1571 and 3470 and 371 and 2091 and 374 and 560 and 3481) or 994 or 1445 or 3616 or 3613

101. anteisoheptadecanoyl-glycerol-3-phosphate O-acyltransferase, EC 2.3.1.15
   Glycerol-3-phosphate + fa12coa => CoA + 1-anteisoheptadecanoyl-sn-glycerol 3-phosphate  (cytosol)
   Genes: 3918

102. glycerol-3-phosphate: acyl-coa acyltransferase (16:0), EC 2.3.1.15
   H+ + Glycerol-3-phosphate + Palmitoyl-CoA => CoA + 1-hexadecanoyl-sn-glycerol 3-phosphate  (cytosol)
   Genes: 3918

103. anteisoheptadecanoyl-CDPdiacylglycerol:sn-glycerol-3-phosphate 3-phosphatidyltransferase, EC 2.7.8.5
   Glycerol-3-phosphate + CDP-1,2-dianteisoheptadecanoylglycerol <=> CMP + Dianteisoheptadecanoylphosphatidylglycerophosphate  (cytosol)
   Genes: 2069

104. anteisoheptadecanoyl-Phosphatidylglycerophosphate phosphohydrolase, EC 3.1.3.27
   H2O + Dianteisoheptadecanoylphosphatidylglycerophosphate => Phosphate + H+ + Dianteisoheptadecanoylphosphatidylglycerol  (cytosol)
   Genes: 2604

105. isoheptadecanoyl-CDPdiacylglycerol:sn-glycerol-3-phosphate 3-phosphatidyltransferase, EC 2.7.8.5
   Glycerol-3-phosphate + CDP-1,2-diisoheptadecanoylglycerol <=> CMP + Diisoheptadecanoylphosphatidylglycerophosphate  (cytosol)
   Genes: 2069

106. isoheptadecanoyl-Phosphatidylglycerophosphate phosphohydrolase, EC 3.1.3.27
   H2O + Diisoheptadecanoylphosphatidylglycerophosphate => Phosphate + H+ + Diisoheptadecanoylphosphatidylglycerol  (cytosol)
   Genes: 2604

107. glycerol-3-phosphate acyltransferase (C16:0), EC 2.3.1.15
   2 H+ + Glycerol-3-phosphate + Palmitoyl-ACP => ACP + 1-hexadecanoyl-sn-glycerol 3-phosphate  (cytosol)
   Genes: 3918 or 1665

108. Lysophospholipase L1 (2-acylglycerophosphotidate, n-C16:1) (periplasm), EC 3.1.1.5
   H2O + 1-hexadec-9-enoyl-sn-glycerol 3-phosphate <=> 2 H+ + Glycerol-3-phosphate + hexadecenoate  (cytosol)
   Genes: 465 or 1262 or 2939

109. isotetradecanoyl-CDPdiacylglycerol:sn-glycerol-3-phosphate 3-phosphatidyltransferase, EC 2.7.8.5
   Glycerol-3-phosphate + CDP-1,2-diisotetradecanoylglycerol <=> CMP + Diisotetradecanoylphosphatidylglycerophosphate  (cytosol)
   Genes: 2069

110. isotetradecanoyl-Phosphatidylglycerophosphate phosphohydrolase, EC 3.1.3.27
   H2O + Diisotetradecanoylphosphatidylglycerophosphate => Phosphate + H+ + Diisotetradecanoylphosphatidylglycerol  (cytosol)
   Genes: 2604

111. Phosphatidylglycerol synthase (n-C12:0), EC 2.7.8.5
   Glycerol-3-phosphate + CDP-1,2-didodecanoylglycerol <=> CMP + Phosphatidylglycerophosphate didodecanoyl  (cytosol)
   Genes: 2069

112. phosphatidylglycerol phosphate phosphatase (n-C14:0), EC 3.1.3.27
   H2O + Phosphatidylglycerophosphate didodecanoyl => Phosphate + H+ + Phosphatidylglycerol didodecanoyl  (cytosol)
   Genes: 2604

113. Phosphatidylglycerol synthase (n-C16:1), EC 2.7.8.5
   Glycerol-3-phosphate + CDP-1,2-dihexadec-9-enoylglycerol <=> CMP + Phosphatidylglycerophosphate dihexadec-9-enoyl  (cytosol)
   Genes: 2069

114. phosphatidylglycerol phosphate phosphatase (n-C16:1), EC 3.1.3.27
   H2O + Phosphatidylglycerophosphate dihexadec-9-enoyl => Phosphate + H+ + Phosphatidylglycerol dihexadec-9-enoyl  (cytosol)
   Genes: 2604

115. Lysophospholipase L1 (2-acylglycerophosphoglycerol, n-C16:1) (periplasm), EC 3.1.1.5
   H2O + 1-Acyl-sn-glycero-3-phosphoglycerol hexadec-9-enoyl <=> H+ + Glycerophosphoglycerol + hexadecenoate  (cytosol)
   Genes: 465 or 1262 or 2939

116. Glycerophosphodiester phosphodiesterase (Glycerophosphoglycerol), EC 3.1.4.46
   H2O + Glycerophosphoglycerol => H+ + Glycerol-3-phosphate + Glycerol  (cytosol)
   Genes: 478

117. Lysophospholipase L2 (2-acylglycerophosphoglycerol, n-C12:0), EC 3.1.1.5
   H2O + 2-Acyl-sn-glycero-3-phosphoglycerol dodecanoyl <=> H+ + ddca + Glycerophosphoglycerol  (cytosol)
   Genes: 465 or 1262 or 2939

118. Lysophospholipase L1 (2-acylglycerophosphoethanolamine, n-C12:0) (periplasm), EC 3.1.1.5
   H2O + 1-Acyl-sn-glycero-3-phosphoethanolamine dodecanoyl <=> H+ + Glycerophosphoethanolamine + ddca  (cytosol)
   Genes: 465 or 1262 or 2939

119. Lysophospholipase L2 (2-acylglycerophosphoethanolamine, n-C18:1), EC 3.1.1.5
   H2O + 2-Acyl-sn-glycero-3-phosphoethanolamine octadec-11-enoyl <=> H+ + Glycerophosphoethanolamine + octadecenoate  (cytosol)
   Genes: 465 or 1262 or 2939

120. Lysophospholipase L2 (2-acylglycerophosphoethanolamine, n-C18:0), EC 3.1.1.5
   H2O + 2-Acyl-sn-glycero-3-phosphoethanolamine (n-C18:0) <=> H+ + Glycerophosphoethanolamine + ocdca  (cytosol)
   Genes: 465 or 1262 or 2939

121. Lysophospholipase L1 (2-acylglycerophosphoethanolamine, n-C14:0) (periplasm), EC 3.1.1.5
   H2O + 1-Acyl-sn-glycero-3-phosphoethanolamine tetradecanoyl <=> H+ + Glycerophosphoethanolamine + Myristic acid  (cytosol)
   Genes: 465 or 1262 or 2939

122. Lysophospholipase L1 (2-acylglycerophosphoethanolamine, n-C16:0) (periplasm), EC 3.1.1.5
   H2O + 1-Acyl-sn-glycero-3-phosphoethanolamine hexadecanoyl <=> H+ + Palmitate + Glycerophosphoethanolamine  (cytosol)
   Genes: 465 or 1262 or 2939

123. Lysophospholipase L1 (2-acylglycerophosphoglycerol, n-C16:0) (periplasm), EC 3.1.1.5
   H2O + 1-Acyl-sn-glycero-3-phosphoglycerol hexadecanoyl <=> H+ + Palmitate + Glycerophosphoglycerol  (cytosol)
   Genes: 465 or 1262 or 2939

124. Lysophospholipase L1 (2-acylglycerophosphoglycerol, n-C18:0) (periplasm), EC 3.1.1.5
   H2O + 1-Acyl-sn-glycero-3-phosphoglycerol octadecanoyl <=> H+ + ocdca + Glycerophosphoglycerol  (cytosol)
   Genes: 465 or 1262 or 2939

125. Phospholipase A1 (phosphatidate, n-C18:0) (periplasm), EC 3.1.1.32
   H2O + 1,2-dioctadecanoyl-sn-glycerol 3-phosphate <=> H+ + ocdca + 2-octadecanoyl-sn-glycerol 3-phosphate  (cytosol)
   Genes: 2676

126. Lysophospholipase L2 (2-acylglycerophosphoglycerol, n-C18:0), EC 3.1.1.5
   H2O + 2-Acyl-sn-glycero-3-phosphoglycerol octadecanoyl <=> H+ + ocdca + Glycerophosphoglycerol  (cytosol)
   Genes: 465 or 1262 or 2939

127. Lysophospholipase L1 (2-acylglycerophosphoglycerol, n-C14:1) (periplasm), EC 3.1.1.5
   H2O + 1-Acyl-sn-glycero-3-phosphoglycerol tetradec-7-enoyl <=> H+ + Glycerophosphoglycerol + tetradecenoate  (cytosol)
   Genes: 465 or 1262 or 2939

128. Lysophospholipase L2 (2-acylglycerophosphoglycerol, n-C14:0), EC 3.1.1.5
   H2O + 2-Acyl-sn-glycero-3-phosphoglycerol tetradecanoyl <=> H+ + Glycerophosphoglycerol + Myristic acid  (cytosol)
   Genes: 465 or 1262 or 2939

129. Lysophospholipase L2 (2-acylglycerophosphoglycerol, n-C18:1), EC 3.1.1.5
   H2O + 2-Acyl-sn-glycero-3-phosphoglycerol octadec-11-enoyl <=> H+ + Glycerophosphoglycerol + octadecenoate  (cytosol)
   Genes: 465 or 1262 or 2939

130. Lysophospholipase L1 (2-acylglycerophosphoglycerol, n-C12:0) (periplasm), EC 3.1.1.5
   H2O + 1-Acyl-sn-glycero-3-phosphoglycerol dodecanoyl <=> H+ + ddca + Glycerophosphoglycerol  (cytosol)
   Genes: 465 or 1262 or 2939

131. Lysophospholipase L1 (2-acylglycerophosphoglycerol, n-C14:0) (periplasm), EC 3.1.1.5
   H2O + 1-Acyl-sn-glycero-3-phosphoglycerol tetradecanoyl <=> H+ + Glycerophosphoglycerol + Myristic acid  (cytosol)
   Genes: 465 or 1262 or 2939

132. Lysophospholipase L1 (2-acylglycerophosphoglycerol, n-C18:1) (periplasm), EC 3.1.1.5
   H2O + 1-Acyl-sn-glycero-3-phosphoglycerol octadec-11-enoyl <=> H+ + Glycerophosphoglycerol + octadecenoate  (cytosol)
   Genes: 465 or 1262 or 2939

133. Lysophospholipase L2 (2-acylglycerophosphoglycerol, n-C16:1), EC 3.1.1.5
   H2O + 2-Acyl-sn-glycero-3-phosphoglycerol hexadec-9-enoyl <=> H+ + Glycerophosphoglycerol + hexadecenoate  (cytosol)
   Genes: 465 or 1262 or 2939

134. fatty-acid--CoA ligase (hexadecenoate), peroxisomal
   ATP + CoA + hexadecenoate => PPi + AMP + Hexadecenoyl-CoA  (cytosol)
   Genes: 2502 or 3251 or 2279 or 2454 or 744 or 2455 or 781

135. Lysophospholipase L2 (2-acylglycerophosphoethanolamine, n-C16:1), EC 3.1.1.5
   H2O + 2-Acyl-sn-glycero-3-phosphoethanolamine hexadec-9-enoyl <=> H+ + Glycerophosphoethanolamine + hexadecenoate  (cytosol)
   Genes: 465 or 1262 or 2939

136. Lysophospholipase L1 (2-acylglycerophosphoethanolamine, n-C14:1) (periplasm), EC 3.1.1.5
   H2O + 1-Acyl-sn-glycero-3-phosphoethanolamine tetradec-7-enoyl <=> H+ + Glycerophosphoethanolamine + tetradecenoate  (cytosol)
   Genes: 465 or 1262 or 2939

137. fatty-acid--CoA ligase (octadecenoate)
   ATP + CoA + octadecenoate => PPi + AMP + Octadecenoyl-CoA  (cytosol)
   Genes: 2502 or 3251 or 2279 or 2454 or 744 or 2455 or 781

138. aminopeptidase, EC 3.4.13.18
   H2O + gly-asp-L <=> Glycine + L-Aspartate  (cytosol)
   Genes: 1614 or 1614 or 3567 or 2371 or 1948 or 977 or 3092 or 3178

139. Gly-Phe aminopeptidase, EC 3.4.11.2
   H2O + Gly-Phe <=> Glycine + L-Phenylalanine  (cytosol)
   Genes: 1614 or 1614 or 3567 or 2371 or 1948 or 977 or 3092 or 3178

140. aminopeptidase, EC 3.4.13.18
   H2O + L-alanylglycine <=> Glycine + L-Alanine  (cytosol)
   Genes: 1614 or 1614 or 3567 or 2371 or 1948 or 977 or 3092 or 3178

141. Gly-Try aminopeptidase, EC 3.4.11.2
   H2O + Gly-Tyr <=> Glycine + L-Tyrosine  (cytosol)
   Genes: 1614 or 1614 or 3567 or 2371 or 1948 or 977 or 3092 or 3178

142. aminopeptidase, EC 3.4.13.18
   H2O + Gly-Gln <=> Glycine + L-Glutamine  (cytosol)
   Genes: 1614 or 1614 or 3567 or 2371 or 1948 or 977 or 3092 or 3178

143. Gly-Cys aminopeptidase, EC 3.4.11.2
   H2O + Gly-Cys <=> Glycine + L-Cysteine  (cytosol)
   Genes: 1614 or 1614 or 3567 or 2371 or 1948 or 977 or 3092 or 3178

144. methionyl aminopeptidase
   H2O + gly-glu-L <=> L-Glutamate + Glycine  (cytosol)
   Genes: 1614 or 1614 or 3567 or 2371 or 1948 or 977 or 3092 or 3178